Cysteine and methionine metabolism in Blautia sp. N6H1-15 (metagenomic species pangenome msp_0268)
Subsystem of Gut microbiome atlas model msp_0268, a genome-scale metabolic model of Blautia sp. N6H1-15 (metagenomic species pangenome msp_0268). It holds 25 reactions.
The model file names no subsystems; reactions are grouped by the subsystem or pathway that their identifiers have in BiGG, VMH, KEGG or MetaCyc, so a group may be only a fragment of its pathway.

reaction | equation | compartment | EC | gene rule | PMID
rxn00423: serine O-acetyltransferase | Acetyl-CoA + L-Serine -> CoA + O-Acetyl-L-serine | cytosol | 2.3.1.30 | - | -
rxn00649: O3-Acetyl-L-serine acetate-lyase (adding hydrogen sulfide) | H2S + O-Acetyl-L-serine -> Acetate + H+ + L-Cysteine | cytosol | 2.5.1.47, 2.5.1.65, 4.2.99.8 | - | -
rxn02302: O-Acetyl-L-homoserine succinate-lyase (adding cysteine) | L-Cysteine + O-Acetyl-L-homoserine <-> Acetate + Cystathionine | cytosol | 2.5.1.49, 4.2.99.9 | - | -
rxn00566: L-Cysteine L-homocysteine-lyase (deaminating) | H2O + L-Cysteine -> NH3 + Pyruvate + H2S | cytosol | 4.1.99.1, 4.4.1.1, 4.4.1.8 | - | -
rxn01735: L-Cystine Lysteine-lyase (deaminating) | H2O + L-Cystine <-> NH3 + Pyruvate + Thiocysteine | cytosol | 4.4.1.1, 4.4.1.8 | - | -
rxn00952: O-Acetyl-L-homoserine acetate-lyase (adding methanethiol) | H2S + O-Acetyl-L-homoserine -> Acetate + H+ + Homocysteine | cytosol | 2.5.1.49, 4.2.99.8, 4.2.99.10 | - | -
rxn00693: 5-Methyltetrahydrofolate:L-homocysteine S-methyltransferase | 5-Methyltetrahydrofolate + Homocysteine -> L-Methionine + Tetrahydrofolate | cytosol | 2.1.1.13, 2.1.1.14 | - | -
rxn00126: ATP:L-methione S-adenosyltransferase | H2O + ATP + L-Methionine <-> Phosphate + PPi + S-Adenosyl-L-methionine | cytosol | 2.5.1.6 | - | -
rxn00127: S-Adenosyl-L-methionine carboxy-lyase | S-Adenosyl-L-methionine + H+ -> CO2 + S-Adenosylmethioninamine | cytosol | 4.1.1.50 | - | -
rxn01406: S-Adenosylmethioninamine:putrescine 3-aminopropyltransferase | Putrescine + S-Adenosylmethioninamine -> H+ + 5-Methylthioadenosine + Spermidine | cytosol | 2.5.1.16 | - | -
rxn01021: Methylthioadenosine methylthioribohydrolase | H2O + 5-Methylthioadenosine <-> Adenine + 5-Methylthio-D-ribose | cytosol | 3.2.2.16, 3.2.2.9 | - | -
rxn00143: S-Adenosyl-L-homocysteine homocysteinylribohydrolase | H2O + S-Adenosyl-homocysteine <-> Adenine + S-Ribosylhomocysteine | cytosol | 3.2.2.9 | - | -
rxn02061: S-Adenosylmethioninamine:putrescine 3-aminopropyltransferase | Spermidine + S-Adenosylmethioninamine -> H+ + 5-Methylthioadenosine + Spermine | cytosol | 2.5.1.16, 2.5.1.22 | - | -
rxn06799: S-Adenosyl-L-methionine:DNA (cytosine-5-)-methyltransferase | S-Adenosyl-L-methionine + DNA cytosine -> S-Adenosyl-homocysteine + H+ + DNA 5-methylcytosine | cytosol | 2.1.1.37 | - | -
rxn00645: L-Cysteine:oxygen oxidoreductase | O2 + L-Cysteine -> H+ + 3-Sulfinoalanine | cytosol | 1.13.11.20 | - | -
rxn00647: L-Cysteine:2-oxoglutarate aminotransferase | 2-Oxoglutarate + L-Cysteine <-> L-Glutamate + Mercaptopyruvate | cytosol | 2.6.1.3, 2.6.1.1 | - | -
rxn01757: L-Cysteate:2-oxoglutarate aminotransferase | 2-Oxoglutarate + L-Cysteate <-> L-Glutamate + 3-Sulfopyruvate | cytosol | 2.6.1.1 | - | -
rxn01906: 3-Sulfino-L-alanine:2-oxoglutarate aminotransferase | L-Glutamate + 3-Sulfinopyruvate -> 2-Oxoglutarate + 3-Sulfinoalanine | cytosol | 2.6.1.1 | - | -
rxn03963: (R)-2-Hydroxyacid:NAD+ oxidoreductase | NADH + H+ + 3-Sulfopyruvate -> NAD + (S)-3-Sulfolactate | cytosol | 1.1.1.272 | - | -
rxn02228: 3-Mercaptolactate:NAD+ oxidoreductase | NADH + H+ + Mercaptopyruvate -> NAD + 3-Mercaptolactate | cytosol | 1.1.1.27 | - | -
rxn00426: L-Serine hydro-lyase (deaminating) | L-Serine <-> H2O + Dehydroalanine | cytosol | 4.3.1.17 | - | -
rxn01303: Acetyl-CoA:L-homoserine O-acetyltransferase | Acetyl-CoA + L-Homoserine -> CoA + O-Acetyl-L-homoserine | cytosol | 2.3.1.31 | - | -
rxn06078: O-Acetyl-L-homoserine acetate-lyase (adding methanethiol) | H2S2O3 + O-Acetyl-L-homoserine + trdrd -> Acetate + Sulfite + Homocysteine + trdox | cytosol | 2.5.1.49 | - | -
rxn01304: Succinyl-CoA:L-homoserine O-succinyltransferase | Succinyl-CoA + L-Homoserine -> CoA + O-Succinyl-L-homoserine | cytosol | 2.3.1.46 | - | -
rxn07450: L-cysteate bisulfite-lyase (deaminating) | H2O + L-Cysteate -> NH3 + Pyruvate + Sulfite | cytosol | 4.4.1.25 | - | -